One subsystem of iCW773_Jens_psilocybin (27410/group-assignment-2021-Group-13-Psilocybin-production-in-Corynebacterium-glutamicum), a genome-scale metabolic model of Corynebacterium glutamicum ATCC 13032: 8 reactions and 6 genes.
The model file names no subsystems; reactions are grouped by the subsystem or pathway that their identifiers have in BiGG, VMH, KEGG or MetaCyc, so a group may be only a fragment of its pathway.

1. murein crosslinking transpeptidase 1A:(A2pm->D_ala)
   two linked disacharide pentapeptide murein units (uncrosslinked, middle of chain) -> D_Alanine + Two disacharide linked murein units, pentapeptide crosslinked tetrapeptide (A2pm->D-ala) (middle of chain)  (cytosol)
   Genes: cg3313 Closed in the default model.

2. murein crosslinking transpeptidase 1B:(A2pm->A2pm)
   two linked disacharide pentapeptide murein units (uncrosslinked, middle of chain) -> D AlanyL D alanine + Two disacharide linked murein units, pentapeptide corsslinked tripeptide (A2pm->A2pm) (middle of chain)  (cytosol)
   Genes: cg3313 Closed in the default model.

3. murein crosslinking transpeptidase 1A:(A2pm->D_ala)
   Three linked disacharide pentapeptide murein units (uncrosslinked, middle of chain) -> 2 D_Alanine + Three disacharide linked murein units (pentapeptide crosslinked tetrapeptide (A2pm->D-ala) tetrapeptide corsslinked tetrapeptide (A2pm->D-ala)) (middle of chain)  (cytosol)
   Genes: cg3313 Closed in the default model.

4. murein D,D_carboxypeptidase (murein5p5p), EC 3.4.16.4
   H2O + two linked disacharide pentapeptide murein units (uncrosslinked, middle of chain) -> D_Alanine + two linked disacharide pentapeptide and tetrapeptide murein units (uncrosslinked, middle of chain)  (cytosol)
   Genes: cg0782 and cg2987 Closed in the default model.

5. murein D,D_carboxypeptidase (murein5p4p), EC 3.4.16.4
   H2O + two linked disacharide pentapeptide and tetrapeptide murein units (uncrosslinked, middle of chain) -> D_Alanine + two linked disacharide tetrapeptide murein units (uncrosslinked, middle of chain)  (cytosol)
   Genes: cg0782 and cg2987 Closed in the default model.

6. murein D,D_carboxypeptidase (murein5p3p), EC 3.4.16.4
   H2O + two linked disacharide pentapeptide and tripeptide murein units (uncrosslinked, middle of chain) -> D_Alanine + two linked disacharide tetrapeptide and tripeptide murein units (uncrosslinked, middle of chain)  (cytosol)
   Genes: cg0782 and cg2987 Closed in the default model.

7. murein polymerizing transglycosylase
   2 UndecaprenyL diphospho-N-acetylmuramoyL (N-acetylglucosamine) L ala D glu Meso-2,6 DiaminopimeloyL D ala D ala [cytosol] -> 2 H+ [cytosol] + two linked disacharide pentapeptide murein units (uncrosslinked, middle of chain) [extracellular space] + 2 Undecaprenyl diphosphate [cytosol]
   Genes: cg3313 or cg0394 or cg0396 or cg0419 Closed in the default model.

8. murein polymerizing transglycosylase 2 (three linked units)
   two linked disacharide pentapeptide murein units (uncrosslinked, middle of chain) [extracellular space] + UndecaprenyL diphospho-N-acetylmuramoyL (N-acetylglucosamine) L ala D glu Meso-2,6 DiaminopimeloyL D ala D ala [cytosol] -> H+ [cytosol] + Three linked disacharide pentapeptide murein units (uncrosslinked, middle of chain) [extracellular space] + Undecaprenyl diphosphate [cytosol]
   Genes: cg3313 or cg0394 or cg0396 or cg0419 Closed in the default model.

Genes: cg3313, cg0782, cg2987, cg0394, cg0396, cg0419

Subsystem: Murein Biosynthesis